S_flexneri (behzadk/ParaGEM): Citric Acid Cycle
Organism: an organism or community that the file does not name
13 reactions and 27 genes.
The model file names no subsystems; reactions are grouped by the subsystem or pathway that their identifiers have in BiGG, VMH, KEGG or MetaCyc, so a group may be only a fragment of its pathway.

1. Fumarate reductase
   Fumarate + Menaquinol 8 => Menaquinone 8 + Succinate  (cytosol)
   Genes: AAP19511_1 and AAP19512_1 and AAP19513_1 and AAP19514_1

2. Succinyl-CoA synthetase (ADP-forming), EC 6.2.1.5
   ATP + Coenzyme A + Succinate <=> ADP + Phosphate + Succinyl-CoA  (cytosol)
   Genes: AAP16085_1 and AAP16086_1

3. Fumarate reductase, EC 1.3.99.1
   2-Demethylmenaquinol 8 + Fumarate => 2-Demethylmenaquinone 8 + Succinate  (cytosol)
   Genes: AAP19511_1 and AAP19512_1 and AAP19513_1 and AAP19514_1

4. Fumarase, EC 4.2.1.2
   Fumarate + H2O <=> L-Malate  (cytosol)
   Genes: AAP17104_1 or AAP17105_1 or AAP18673_1

5. Malate dehydrogenase, EC 1.1.1.37
   L-Malate + Nicotinamide adenine dinucleotide <=> H+ + Nicotinamide adenine dinucleotide - reduced + Oxaloacetate  (cytosol)
   Genes: AAP16263_1 or AAP18550_1

6. Citrate synthase, EC 2.3.3.3
   Acetyl-CoA + H2O + Oxaloacetate => Citrate + Coenzyme A + H+  (cytosol)
   Genes: AAP16094_1

7. Aconitase, EC 4.2.1.3
   Citrate <=> Isocitrate  (cytosol)
   Genes: AAP15659_1 or AAP16395_1 or AAP16776_1

8. Aconitase (half-reaction B, Isocitrate hydro-lyase), EC 4.2.1.3
   Cis-Aconitate + H2O <=> Isocitrate  (cytosol)
   Genes: AAP15659_1 or AAP16395_1 or AAP16776_1

9. Isocitrate dehydrogenase (NADP), EC 1.1.1.42
   Isocitrate + Nicotinamide adenine dinucleotide phosphate <=> 2-Oxoglutarate + CO2 + Nicotinamide adenine dinucleotide phosphate - reduced  (cytosol)
   Genes: AAP16661_1

10. 2-Oxogluterate dehydrogenase, EC 2.3.1.61
   2-Oxoglutarate + Coenzyme A + Nicotinamide adenine dinucleotide => CO2 + Nicotinamide adenine dinucleotide - reduced + Succinyl-CoA  (cytosol)
   Genes: AAP15658_1 and AAP16087_1 and AAP16088_1

11. Aconitase (half-reaction A, Citrate hydro-lyase), EC 4.2.1.3
   Citrate <=> Cis-Aconitate + H2O  (cytosol)
   Genes: AAP15659_1 or AAP16395_1 or AAP16776_1

12. Citrate lyase, EC 4.1.3.6
   Citrate => Acetate + Oxaloacetate  (cytosol)
   Genes: (AAP16049_1 and AAP16050_1 and AAP16051_1) or (AAP16048_1 and AAP16049_1 and AAP16050_1 and AAP16051_1)

13. Succinate dehydrogenase, EC 1.3.5.1
   Flavin adenine dinucleotide reduced + Fumarate => Flavin adenine dinucleotide oxidized + Succinate  (cytosol)
   Genes: AAP16090_1 and AAP16091_1 and AAP16092_1 and AAP16093_1